Propanoate metabolism in Capnocytophaga gingivalis
Subsystem of 1017.4 (emmamglass/PATHGENN), a genome-scale metabolic model of Capnocytophaga gingivalis. It holds 3 reactions and 4 genes.
The model file names no subsystems; reactions are grouped by the subsystem or pathway that their identifiers have in BiGG, VMH, KEGG or MetaCyc, so a group may be only a fragment of its pathway.
Identifiers like cgh:CGC50_02925 are KEGG genes, often of other species, which seem to stand in for this genome's matching genes.

1. 1-Aminocyclopropane-1-Carboxylate Deaminase, EC 3.5.99.7, 4.1.99.4-
   1-Aminocyclopropane-1-carboxylate + H2O <-> NH3 + 2-Oxobutyrate  (cytosol)
   Genes: cgh:CGC50_02925

2. PTAALT-RXN, EC 2.3.1.-, 2.3.1.222, 2.3.1.8
   Propionyl-CoA + Phosphate <-> Propionyl phosphate + CoA  (cytosol)
   Genes: cgh:CGC50_07995

3. ATP:propanoate phosphotransferase, EC 2.7.2.1, 2.7.2.15
   Propionate + ATP <-> ADP + Propionyl phosphate  (cytosol)
   Genes: achr:C2U31_11105 or cgh:CGC50_10535